Metabolic pathways - Idiomarina sp. X4 (part 4 of 7)
KEGG pathway idi01100
Organism: Idiomarina sp. X4 (Prokaryotes > Bacteria > other Gammaproteobacteria > Idiomarina)
The steps and any description are KEGG's general ones. This genome's genes are matched to them by orthology.

Reductive pentose phosphate cycle (Calvin cycle) (module M00165, partly present)
Step 13: From the product of step 11: D-Xylulose 5-phosphate <=> D-Ribulose 5-phosphate. D-Ribulose 5-phosphate <=> D-Xylulose 5-phosphate (R01529, EC 5.1.3.1). Catalysed by ribulose-phosphate 3-epimerase: CWC33_07075.
Step 14: D-Ribulose 5-phosphate <=> D-Ribulose 1,5-bisphosphate. ATP + D-Ribulose 5-phosphate <=> ADP + D-Ribulose 1,5-bisphosphate (R01523, EC 2.7.1.19). Catalysed by phosphoribulokinase: CWC33_07125.

KDO2-lipid A biosynthesis, Raetz pathway, LpxL-LpxM type (module M00060, partly present)
Step 1: UDP-N-acetyl-alpha-D-glucosamine <=> UDP-3-O-(3-hydroxytetradecanoyl)-N-acetylglucosamine. (3R)-3-Hydroxytetradecanoyl-[acyl-carrier protein] + UDP-N-acetyl-alpha-D-glucosamine <=> Acyl-carrier protein + UDP-3-O-(3-hydroxytetradecanoyl)-N-acetylglucosamine (R04567, EC 2.3.1.129). Catalysed by UDP-N-acetylglucosamine acyltransferase: CWC33_00345.
Step 2: UDP-3-O-(3-hydroxytetradecanoyl)-N-acetylglucosamine <=> UDP-3-O-(3-hydroxytetradecanoyl)-D-glucosamine. UDP-3-O-(3-hydroxytetradecanoyl)-N-acetylglucosamine + H2O <=> UDP-3-O-(3-hydroxytetradecanoyl)-D-glucosamine + Acetate (R04587, EC 3.5.1.108). Catalysed by UDP-3-O-[3-hydroxymyristoyl] N-acetylglucosamine deacetylase: lpxC (CWC33_03485).
Step 3: UDP-3-O-(3-hydroxytetradecanoyl)-D-glucosamine <=> UDP-2,3-bis(3-hydroxytetradecanoyl)glucosamine. UDP-3-O-(3-hydroxytetradecanoyl)-D-glucosamine + (3R)-3-Hydroxytetradecanoyl-[acyl-carrier protein] <=> UDP-2,3-bis(3-hydroxytetradecanoyl)glucosamine + Acyl-carrier protein (R04550, EC 2.3.1.191). Catalysed by UDP-3-O-[3-hydroxymyristoyl] glucosamine N-acyltransferase: lpxD (CWC33_00355).
Step 4: UDP-2,3-bis(3-hydroxytetradecanoyl)glucosamine <=> Lipid X. UDP-2,3-bis(3-hydroxytetradecanoyl)glucosamine + H2O <=> UMP + Lipid X (R04549, EC 3.6.1.54). Catalysed by UDP-2,3-diacylglucosamine hydrolase: CWC33_01420.
Step 5: UDP-2,3-bis(3-hydroxytetradecanoyl)glucosamine + Lipid X <=> Lipid A disaccharide. UDP-2,3-bis(3-hydroxytetradecanoyl)glucosamine + Lipid X <=> UDP + Lipid A disaccharide (R04606, EC 2.4.1.182). Catalysed by lipid-A-disaccharide synthase: CWC33_00340.
Step 6: Lipid A disaccharide <=> 2,3,2'3'-Tetrakis(3-hydroxytetradecanoyl)-D-glucosaminyl-1,6-beta-D-glucosamine 1,4'-bisphosphate. ATP + Lipid A disaccharide <=> ADP + 2,3,2'3'-Tetrakis(3-hydroxytetradecanoyl)-D-glucosaminyl-1,6-beta-D-glucosamine 1,4'-bisphosphate (R04657, EC 2.7.1.130). Catalysed by tetraacyldisaccharide 4'-kinase: CWC33_10700.
Step 7: 2,3,2'3'-Tetrakis(3-hydroxytetradecanoyl)-D-glucosaminyl-1,6-beta-D-glucosamine 1,4'-bisphosphate <=> 3-Deoxy-D-manno-octulosonyl-lipid IV(A). 2,3,2'3'-Tetrakis(3-hydroxytetradecanoyl)-D-glucosaminyl-1,6-beta-D-glucosamine 1,4'-bisphosphate + CMP-3-deoxy-D-manno-octulosonate <=> 3-Deoxy-D-manno-octulosonyl-lipid IV(A) + CMP (R04658, EC 2.4.99.12). Catalysed by 3-deoxy-D-manno-octulosonic-acid transferase: CWC33_08595.
Step 8: 3-Deoxy-D-manno-octulosonyl-lipid IV(A) <=> KDO2-lipid IVA. 3-Deoxy-D-manno-octulosonyl-lipid IV(A) + CMP-3-deoxy-D-manno-octulosonate <=> KDO2-lipid IVA + CMP (R05074, EC 2.4.99.13). Catalysed by 3-deoxy-D-manno-octulosonic-acid transferase: CWC33_08595.
Step 9: KDO2-lipid IVA <=> Lauroyl-KDO2-lipid IV(A). Dodecanoyl-[acyl-carrier protein] + KDO2-lipid IVA <=> Lauroyl-KDO2-lipid IV(A) + Acyl-carrier protein (R05146, EC 2.3.1.241). Catalysed by Kdo2-lipid IVA lauroyltransferase/acyltransferase: CWC33_08735.
Step 10: Lauroyl-KDO2-lipid IV(A) <=> KDO2-lipid A. Reaction R05075. No gene is listed for this step.

Glycolysis (Embden-Meyerhof pathway), glucose => pyruvate (module M00001, partly present)
Step 1: alpha-D-Glucose <=> alpha-D-Glucose 6-phosphate. Reaction R01786 or R02189 or R09085. No gene is listed for this step.
Step 2: alpha-D-Glucose 6-phosphate <=> D-Fructose 6-phosphate (R13199, EC 5.3.1.9). Catalysed by glucose-6-phosphate isomerase: CWC33_02855.
Step 3: D-Fructose 6-phosphate <=> D-Fructose 1,6-bisphosphate. ATP + D-Fructose 6-phosphate <=> ADP + D-Fructose 1,6-bisphosphate (R00756, EC 2.7.1.11). Catalysed by 6-phosphofructokinase 1: CWC33_02340.
Step 4: D-Fructose 1,6-bisphosphate <=> Glycerone phosphate + D-Glyceraldehyde 3-phosphate. Reaction R01068 (CWC33_07675), as in step 7 of module M00003.
Step 5: Glycerone phosphate <=> D-Glyceraldehyde 3-phosphate. Reaction R01015 (CWC33_01105), as in step 6 of module M00003.
Step 6: D-Glyceraldehyde 3-phosphate <=> 3-Phospho-D-glyceroyl phosphate. Reaction R01061 (CWC33_12010), as in step 5 of module M00003.
Step 7: 3-Phospho-D-glyceroyl phosphate <=> 3-Phospho-D-glycerate. Reaction R01512 (pgk), as in step 4 of module M00003.
Step 8: 3-Phospho-D-glycerate <=> 2-Phospho-D-glycerate. Reaction R01518 (CWC33_04465), as in step 3 of module M00003.
Step 9: 2-Phospho-D-glycerate <=> Phosphoenolpyruvate. Reaction R00658 (CWC33_00135), as in step 2 of module M00003.
Step 10: Phosphoenolpyruvate <=> Pyruvate. ATP + Pyruvate <=> ADP + Phosphoenolpyruvate (R00200, EC 2.7.1.40). Catalysed by pyruvate kinase: pyk (CWC33_12025).

C5 isoprenoid biosynthesis, non-mevalonate pathway (module M00096, partly present)
Step 1: D-Glyceraldehyde 3-phosphate + Pyruvate <=> 1-Deoxy-D-xylulose 5-phosphate. Pyruvate + D-Glyceraldehyde 3-phosphate <=> 1-Deoxy-D-xylulose 5-phosphate + CO2 (R05636, EC 2.2.1.7). Catalysed by 1-deoxy-D-xylulose-5-phosphate synthase: CWC33_07965.
Step 2: 1-Deoxy-D-xylulose 5-phosphate <=> 2-C-Methyl-D-erythritol 4-phosphate. 2-C-Methyl-D-erythritol 4-phosphate + NADP+ <=> 1-Deoxy-D-xylulose 5-phosphate + NADPH + H+ (R05688, EC 1.1.1.267). Catalysed by 1-deoxy-D-xylulose-5-phosphate reductoisomerase: CWC33_00375.
Step 3: 2-C-Methyl-D-erythritol 4-phosphate <=> 4-(Cytidine 5'-diphospho)-2-C-methyl-D-erythritol. 2-C-Methyl-D-erythritol 4-phosphate + CTP <=> 4-(Cytidine 5'-diphospho)-2-C-methyl-D-erythritol + Diphosphate (R05633, EC 2.7.7.60). Catalysed by 2-C-methyl-D-erythritol 4-phosphate cytidylyltransferase: CWC33_00045.
Step 4: 4-(Cytidine 5'-diphospho)-2-C-methyl-D-erythritol <=> 2-Phospho-4-(cytidine 5'-diphospho)-2-C-methyl-D-erythritol. 4-(Cytidine 5'-diphospho)-2-C-methyl-D-erythritol + ATP <=> 2-Phospho-4-(cytidine 5'-diphospho)-2-C-methyl-D-erythritol + ADP (R05634, EC 2.7.1.148). Catalysed by 4-diphosphocytidyl-2-C-methyl-D-erythritol kinase: CWC33_00850.
Step 5: 2-Phospho-4-(cytidine 5'-diphospho)-2-C-methyl-D-erythritol <=> 2-C-Methyl-D-erythritol 2,4-cyclodiphosphate. 2-Phospho-4-(cytidine 5'-diphospho)-2-C-methyl-D-erythritol <=> 2-C-Methyl-D-erythritol 2,4-cyclodiphosphate + CMP (R05637, EC 4.6.1.12). Catalysed by 2-C-methyl-D-erythritol 2,4-cyclodiphosphate synthase: CWC33_00040.
Step 6: 2-C-Methyl-D-erythritol 2,4-cyclodiphosphate <=> 1-Hydroxy-2-methyl-2-butenyl 4-diphosphate. 2-C-Methyl-D-erythritol 2,4-cyclodiphosphate + 2 Reduced ferredoxin <=> 1-Hydroxy-2-methyl-2-butenyl 4-diphosphate + H2O + 2 Oxidized ferredoxin (R08689, EC 1.17.7.1). Catalysed by (E)-4-hydroxy-3-methylbut-2-enyl-diphosphate synthase: CWC33_08370. Alternatively: 1-Hydroxy-2-methyl-2-butenyl 4-diphosphate + H2O + Oxidized flavodoxin <=> 2-C-Methyl-D-erythritol 2,4-cyclodiphosphate + Reduced flavodoxin (R10859, EC 1.17.7.3). Catalysed by (E)-4-hydroxy-3-methylbut-2-enyl-diphosphate synthase: CWC33_08370.
Step 7: 1-Hydroxy-2-methyl-2-butenyl 4-diphosphate <=> Isopentenyl diphosphate. 1-Hydroxy-2-methyl-2-butenyl 4-diphosphate + 2 Reduced ferredoxin + 2 H+ <=> Isopentenyl diphosphate + 2 Oxidized ferredoxin + H2O (R05884, EC 1.17.7.4). Catalysed by 4-hydroxy-3-methylbut-2-en-1-yl diphosphate reductase: CWC33_01905.
Step 8: Isopentenyl diphosphate <=> Dimethylallyl diphosphate. Reaction R01123. No gene is listed for this step.

Pimeloyl-ACP biosynthesis, BioC-BioH pathway, malonyl-ACP => pimeloyl-ACP (module M00572, partly present)
Step 1: Malonyl-[acyl-carrier protein] <=> Malonyl-[acp] methyl ester. S-Adenosyl-L-methionine + Malonyl-[acyl-carrier protein] <=> S-Adenosyl-L-homocysteine + Malonyl-[acp] methyl ester (R09543, EC 2.1.1.197). Catalysed by malonyl-CoA O-methyltransferase: CWC33_11725.
Step 2: Malonyl-[acp] methyl ester <=> 3-Ketoglutaryl-[acp] methyl ester. Malonyl-[acp] methyl ester + Malonyl-[acyl-carrier protein] <=> 3-Ketoglutaryl-[acp] methyl ester + CO2 + Acyl-carrier protein (R10115, EC 2.3.1.179, 2.3.1.41). Catalysed by 3-oxoacyl-[acyl-carrier-protein] synthase I: CWC33_01370, CWC33_05060; 3-oxoacyl-[acyl-carrier-protein] synthase II: CWC33_05045.
Step 3: 3-Ketoglutaryl-[acp] methyl ester <=> 3-Hydroxyglutaryl-[acp] methyl ester. 3-Ketoglutaryl-[acp] methyl ester + NADPH + H+ <=> 3-Hydroxyglutaryl-[acp] methyl ester + NADP+ (R10116, EC 1.1.1.100). Catalysed by 3-oxoacyl-[acyl-carrier protein] reductase: fabG, CWC33_05050, CWC33_10415.
Step 4: 3-Hydroxyglutaryl-[acp] methyl ester <=> Enoylglutaryl-[acp] methyl ester. 3-Hydroxyglutaryl-[acp] methyl ester <=> Enoylglutaryl-[acp] methyl ester + H2O (R10117, EC 4.2.1.59). Catalysed by 3-hydroxyacyl-[acyl-carrier-protein] dehydratase: fabZ.
Step 5: Enoylglutaryl-[acp] methyl ester <=> Glutaryl-[acp] methyl ester. Reaction R10118. No gene is listed for this step.
Step 6: Glutaryl-[acp] methyl ester <=> 3-Ketopimeloyl-[acp] methyl ester. Glutaryl-[acp] methyl ester + Malonyl-[acyl-carrier protein] <=> 3-Ketopimeloyl-[acp] methyl ester + CO2 + Acyl-carrier protein (R10119, EC 2.3.1.179, 2.3.1.41). Catalysed by 3-oxoacyl-[acyl-carrier-protein] synthase I: CWC33_01370, CWC33_05060; 3-oxoacyl-[acyl-carrier-protein] synthase II: CWC33_05045.
Step 7: 3-Ketopimeloyl-[acp] methyl ester <=> 3-Hydroxypimeloyl-[acp] methyl ester. 3-Ketopimeloyl-[acp] methyl ester + NADPH + H+ <=> 3-Hydroxypimeloyl-[acp] methyl ester + NADP+ (R10120, EC 1.1.1.100). Catalysed by 3-oxoacyl-[acyl-carrier protein] reductase: fabG, CWC33_05050, CWC33_10415.
Step 8: 3-Hydroxypimeloyl-[acp] methyl ester <=> Enoylpimeloyl-[acp] methyl ester. 3-Hydroxypimeloyl-[acp] methyl ester <=> Enoylpimeloyl-[acp] methyl ester + H2O (R10121, EC 4.2.1.59). Catalysed by 3-hydroxyacyl-[acyl-carrier-protein] dehydratase: fabZ.
Step 9: Enoylpimeloyl-[acp] methyl ester <=> Pimeloyl-[acyl-carrier protein] methyl ester. Reaction R10122. No gene is listed for this step.
Step 10: Pimeloyl-[acyl-carrier protein] methyl ester <=> Pimeloyl-[acyl-carrier protein]. Pimeloyl-[acyl-carrier protein] methyl ester + H2O <=> Pimeloyl-[acyl-carrier protein] + Methanol (R09725, EC 3.1.1.85). Catalysed by pimeloyl-[acyl-carrier protein] methyl ester esterase: bioH (CWC33_04400).

PreQ1 biosynthesis, GTP => 7-Aminomethyl-7-deazaguanine (module M00988, partly present)
Step 1: GTP <=> Formamidopyrimidine nucleoside triphosphate. Reaction R00428 (CWC33_03240), as in step 1 of module M00126.
Step 2: Formamidopyrimidine nucleoside triphosphate <=> 2,5-Diaminopyrimidine nucleoside triphosphate. Reaction R05046 (CWC33_03240), as in step 2 of module M00126.
Step 3: 2,5-Diaminopyrimidine nucleoside triphosphate <=> 2,5-Diamino-6-(5'-triphosphoryl-3',4'-trihydroxy-2'-oxopentyl)-amino-4-oxopyrimidine. Reaction R05048 (CWC33_03240), as in step 3 of module M00126.
Step 4: 2,5-Diamino-6-(5'-triphosphoryl-3',4'-trihydroxy-2'-oxopentyl)-amino-4-oxopyrimidine <=> 7,8-Dihydroneopterin 3'-triphosphate. Reaction R04639 (CWC33_03240), as in step 4 of module M00126.
Step 5: 7,8-Dihydroneopterin 3'-triphosphate <=> 6-Carboxy-5,6,7,8-tetrahydropterin. Reaction R09959. No gene is listed for this step.
Step 6: 6-Carboxy-5,6,7,8-tetrahydropterin <=> 7-Carboxy-7-carbaguanine. 6-Carboxy-5,6,7,8-tetrahydropterin <=> 7-Carboxy-7-carbaguanine + Ammonia (R10002, EC 4.3.99.3). Catalysed by 7-carboxy-7-deazaguanine synthase: CWC33_00775.
Step 7: 7-Carboxy-7-carbaguanine <=> 7-Cyano-7-carbaguanine. 2 ATP + Ammonia + 7-Carboxy-7-carbaguanine <=> 2 AMP + 2 Diphosphate + 7-Cyano-7-carbaguanine (R09978, EC 6.3.4.20). Catalysed by 7-cyano-7-deazaguanine synthase: queC (CWC33_00780).
Step 8: 7-Cyano-7-carbaguanine <=> 7-Aminomethyl-7-carbaguanine. 7-Aminomethyl-7-carbaguanine + 2 NADP+ <=> 7-Cyano-7-carbaguanine + 2 NADPH + 2 H+ (R07605, EC 1.7.1.13). Catalysed by 7-cyano-7-deazaguanine reductase: CWC33_00460.

De novo pyrimidine biosynthesis, glutamine (+ PRPP) => UMP (module M00051, partly present)
Step 1: L-Glutamine <=> Carbamoyl phosphate. 2 ATP + L-Glutamine + HCO3- + H2O <=> 2 ADP + Orthophosphate + L-Glutamate + Carbamoyl phosphate (R00575, EC 6.3.5.5). Catalysed by carbamoyl-phosphate synthase large subunit: carB (CWC33_01145); carbamoyl-phosphate synthase small subunit: CWC33_01150.
Step 2: Carbamoyl phosphate <=> N-Carbamoyl-L-aspartate. Carbamoyl phosphate + L-Aspartate <=> Orthophosphate + N-Carbamoyl-L-aspartate (R01397, EC 2.1.3.2). Catalysed by aspartate carbamoyltransferase catalytic subunit: CWC33_07510, CWC33_10625.
Step 3: N-Carbamoyl-L-aspartate <=> (S)-Dihydroorotate. (S)-Dihydroorotate + H2O <=> N-Carbamoyl-L-aspartate (R01993, EC 3.5.2.3). Catalysed by dihydroorotase: CWC33_03890.
Step 4: (S)-Dihydroorotate <=> Orotate. (S)-Dihydroorotate + Quinone <=> Orotate + Hydroquinone (R01868, EC 1.3.5.2). Catalysed by dihydroorotate dehydrogenase: CWC33_11940.
Step 5: Orotate + 5-Phospho-alpha-D-ribose 1-diphosphate <=> Orotidine 5'-phosphate. Orotidine 5'-phosphate + Diphosphate <=> Orotate + 5-Phospho-alpha-D-ribose 1-diphosphate (R01870, EC 2.4.2.10). Catalysed by orotate phosphoribosyltransferase: CWC33_06540.
Step 6: Orotidine 5'-phosphate <=> UMP. Orotidine 5'-phosphate <=> UMP + CO2 (R00965, EC 4.1.1.23). Catalysed by orotidine-5'-phosphate decarboxylase: CWC33_11580.

Methionine biosynthesis, aspartate => homoserine => methionine (module M00017, partly present)
Step 1: L-Aspartate <=> 4-Phospho-L-aspartate. Reaction R00480 (CWC33_11160, CWC33_06350), as in step 1 of module M00016.
Step 2: 4-Phospho-L-aspartate <=> L-Aspartate 4-semialdehyde. Reaction R02291 (CWC33_01360), as in step 2 of module M00016.
Step 3: L-Aspartate 4-semialdehyde <=> L-Homoserine. L-Homoserine + NAD+ <=> L-Aspartate 4-semialdehyde + NADH + H+ (R01773, EC 1.1.1.3). Catalysed by bifunctional aspartokinase / homoserine dehydrogenase 2: CWC33_06350. Alternatively: L-Homoserine + NADP+ <=> L-Aspartate 4-semialdehyde + NADPH + H+ (R01775, EC 1.1.1.3). Catalysed by bifunctional aspartokinase / homoserine dehydrogenase 2: CWC33_06350.
Step 4: L-Homoserine <=> O-Succinyl-L-homoserine. Succinyl-CoA + L-Homoserine <=> CoA + O-Succinyl-L-homoserine (R01777, EC 2.3.1.46). Catalysed by homoserine O-acetyltransferase/O-succinyltransferase: CWC33_07870.
Step 5: O-Succinyl-L-homoserine <=> L-Cystathionine. O-Succinyl-L-homoserine + L-Cysteine <=> L-Cystathionine + Succinate (R03260, EC 2.5.1.48). Catalysed by cystathionine gamma-synthase: CWC33_02730.
Step 6: From the product of step 3: L-Homoserine <=> O-Phospho-L-homoserine. Reaction R01771. No gene is listed for this step.
Step 7: O-Phospho-L-homoserine <=> L-Cystathionine. Reaction R13363. No gene is listed for this step.
Step 8: L-Cystathionine <=> L-Homocysteine. Reaction R01286. No gene is listed for this step.
Step 9: L-Homocysteine <=> L-Methionine. Reaction R00946 or R04405. No gene is listed for this step.

Tyrosine degradation, tyrosine => homogentisate (module M00044, partly present)
Step 1: L-Tyrosine <=> 3-(4-Hydroxyphenyl)pyruvate. L-Tyrosine + 2-Oxoglutarate <=> 3-(4-Hydroxyphenyl)pyruvate + L-Glutamate (R00734, EC 2.6.1.1, 2.6.1.9). Catalysed by aspartate aminotransferase: CWC33_09595; histidinol-phosphate aminotransferase: CWC33_09430, CWC33_11545.
Step 2: 3-(4-Hydroxyphenyl)pyruvate <=> Homogentisate. 3-(4-Hydroxyphenyl)pyruvate + Oxygen <=> Homogentisate + CO2 (R02521, EC 1.13.11.27). Catalysed by 4-hydroxyphenylpyruvate dioxygenase: hppD (CWC33_12530).
Step 3: Homogentisate <=> 4-Maleylacetoacetate. Homogentisate + Oxygen <=> 4-Maleylacetoacetate (R02519, EC 1.13.11.5). Catalysed by homogentisate 1,2-dioxygenase: CWC33_12525.
Step 4: 4-Maleylacetoacetate <=> 4-Fumarylacetoacetate (R03181, EC 5.2.1.2). Catalysed by maleylacetoacetate isomerase: maiA (CWC33_12515).
Step 5: 4-Fumarylacetoacetate <=> Acetoacetate + Fumarate. Acetoacetate + Fumarate <=> 4-Fumarylacetoacetate + H2O (R01364, EC 3.7.1.2). Catalysed by fumarylacetoacetate (FAA) hydrolase: CWC33_12520.

Pantothenate biosynthesis, valine/L-aspartate => pantothenate (module M00119, partly present)
Step 1: L-Valine <=> 3-Methyl-2-oxobutanoic acid. L-Valine + 2-Oxoglutarate <=> 3-Methyl-2-oxobutanoic acid + L-Glutamate (R01214, EC 2.6.1.42). Catalysed by branched-chain amino acid aminotransferase: CWC33_10495.
Step 2: 3-Methyl-2-oxobutanoic acid <=> 2-Dehydropantoate. 5,10-Methylenetetrahydrofolate + 3-Methyl-2-oxobutanoic acid + H2O <=> Tetrahydrofolate + 2-Dehydropantoate (R01226, EC 2.1.2.11). Catalysed by 3-methyl-2-oxobutanoate hydroxymethyltransferase: panB (CWC33_07460).
Step 3: 2-Dehydropantoate <=> (R)-Pantoate. (R)-Pantoate + NADP+ <=> 2-Dehydropantoate + NADPH + H+ (R02472, EC 1.1.1.169). Catalysed by 2-dehydropantoate 2-reductase: CWC33_09275.
Step 4: New starting compound: L-Aspartate <=> beta-Alanine. L-Aspartate <=> beta-Alanine + CO2 (R00489, EC 4.1.1.11). Catalysed by aspartate 1-decarboxylase: panP (CWC33_07450).
Step 5: (R)-Pantoate + beta-Alanine <=> Pantothenate. ATP + (R)-Pantoate + beta-Alanine <=> AMP + Diphosphate + Pantothenate (R02473, EC 6.3.2.1). Catalysed by pantoate--beta-alanine ligase: CWC33_07455.

Denitrification, nitrate => nitrogen (module M00529, partly present)
Step 1: Nitrate <=> Nitrite. Nitrite + Acceptor + H2O <=> Nitrate + Reduced acceptor (R00798, EC 1.7.99.-). Catalysed by nitrate reductase / nitrite oxidoreductase, alpha subunit: CWC33_04765; nitrate reductase / nitrite oxidoreductase, beta subunit: narH (CWC33_04760); nitrate reductase gamma subunit: narI (CWC33_04750).
Step 2: Nitrite <=> Nitric oxide. Nitric oxide + H2O + Ferricytochrome c <=> Nitrite + Ferrocytochrome c + H+ (R00783, EC 1.7.2.1). Catalysed by nitrite reductase (NO-forming): CWC33_00085. Alternatively: Nitric oxide + H2O + Oxidized azurin <=> Nitrite + Reduced azurin + H+ (R00785, EC 1.7.2.1). Catalysed by nitrite reductase (NO-forming): CWC33_00085.
Step 3: Nitric oxide <=> Nitrous oxide. 2 Nitric oxide + 2 Ferrocytochrome c + 2 H+ <=> Nitrous oxide + 2 Ferricytochrome c + H2O (R00294, EC 1.7.2.5). Catalysed by nitric oxide reductase subunit B: CWC33_04725.
Step 4: Nitrous oxide <=> Nitrogen. Reaction R02804. No gene is listed for this step.

Arginine succinyltransferase pathway, arginine => glutamate (module M00879, partly present)
Step 1: L-Arginine <=> N2-Succinyl-L-arginine. Succinyl-CoA + L-Arginine <=> CoA + N2-Succinyl-L-arginine (R00832, EC 2.3.1.109). Catalysed by arginine N-succinyltransferase: astA (CWC33_07105).
Step 2: N2-Succinyl-L-arginine <=> N2-Succinyl-L-ornithine. N2-Succinyl-L-arginine + 2 H2O <=> N2-Succinyl-L-ornithine + CO2 + 2 Ammonia (R04189, EC 3.5.3.23). Catalysed by succinylarginine dihydrolase: astB (CWC33_01320).
Step 3: N2-Succinyl-L-ornithine <=> N-Succinyl-L-glutamate 5-semialdehyde. Reaction R04217. No gene is listed for this step.
Step 4: N-Succinyl-L-glutamate 5-semialdehyde <=> N-Succinyl-L-glutamate. N-Succinyl-L-glutamate 5-semialdehyde + NAD+ + H2O <=> N-Succinyl-L-glutamate + NADH + H+ (R05049, EC 1.2.1.71). Catalysed by succinylglutamic semialdehyde dehydrogenase: astD (CWC33_07110).
Step 5: N-Succinyl-L-glutamate <=> L-Glutamate. N-Succinyl-L-glutamate + H2O <=> L-Glutamate + Succinate (R00411, EC 3.5.1.96). Catalysed by succinylglutamate desuccinylase: astE (CWC33_10160).

Adenine ribonucleotide degradation, AMP => Urate (module M00958, partly present)
Step 1: AMP <=> IMP. Reaction R00181. No gene is listed for this step.
Step 2: IMP <=> Inosine. IMP + H2O <=> Inosine + Orthophosphate (R01126, EC 3.1.3.5). Catalysed by 5'/3'-nucleotidase: CWC33_00030; 5'-nucleotidase / UDP-sugar diphosphatase: CWC33_10230.
Step 3: From the substrate of step 1: AMP <=> Adenosine. AMP + H2O <=> Adenosine + Orthophosphate (R00183, EC 3.1.3.5). Catalysed by 5'/3'-nucleotidase: CWC33_00030; 5'-nucleotidase / UDP-sugar diphosphatase: CWC33_10230.
Step 4: Adenosine <=> Inosine. Adenosine + H2O <=> Inosine + Ammonia (R01560, EC 3.5.4.4). Catalysed by adenosine deaminase: CWC33_03900; purine-nucleoside/S-methyl-5'-thioadenosine phosphorylase / adenosine deaminase: CWC33_02195.
Step 5: Inosine <=> Hypoxanthine. Inosine + Orthophosphate <=> Hypoxanthine + alpha-D-Ribose 1-phosphate (R01863, EC 2.4.2.1). Catalysed by purine-nucleoside phosphorylase: deoD (CWC33_04885); purine-nucleoside/S-methyl-5'-thioadenosine phosphorylase / adenosine deaminase: CWC33_02195.
Step 6: Hypoxanthine <=> Xanthine. Reaction R01768 or R01769. No gene is listed for this step.
Step 7: Xanthine <=> Urate. Reaction R02103 or R02107. No gene is listed for this step.

UDP-ManNAc3NAcA biosynthesis, UDP-GlcNAc => UDP-ManNAc3NAcA (module M01035, partly present)
Step 1: UDP-N-acetyl-alpha-D-glucosamine <=> UDP-N-acetyl-2-amino-2-deoxy-D-glucuronate. UDP-N-acetyl-alpha-D-glucosamine + 2 NAD+ + H2O <=> UDP-N-acetyl-2-amino-2-deoxy-D-glucuronate + 2 NADH + 2 H+ (R00421, EC 1.1.1.136). Catalysed by UDP-N-acetyl-D-glucosamine dehydrogenase: CWC33_02950.
Step 2: UDP-N-acetyl-2-amino-2-deoxy-D-glucuronate <=> UDP-2-acetamido-2-deoxy-alpha-D-ribo-hex-3-uluronate. UDP-N-acetyl-2-amino-2-deoxy-D-glucuronate + NAD+ <=> UDP-2-acetamido-2-deoxy-alpha-D-ribo-hex-3-uluronate + NADH + H+ (R10140, EC 1.1.1.335). Catalysed by UDP-N-acetyl-2-amino-2-deoxyglucuronate dehydrogenase: CWC33_02945.
Step 3: UDP-2-acetamido-2-deoxy-alpha-D-ribo-hex-3-uluronate <=> UDP-2-acetamido-3-amino-2,3-dideoxy-alpha-D-glucuronate. UDP-2-acetamido-2-deoxy-alpha-D-ribo-hex-3-uluronate + L-Glutamate <=> UDP-2-acetamido-3-amino-2,3-dideoxy-alpha-D-glucuronate + 2-Oxoglutarate (R10141, EC 2.6.1.98). Catalysed by UDP-2-acetamido-2-deoxy-ribo-hexuluronate aminotransferase: CWC33_02935.
Step 4: UDP-2-acetamido-3-amino-2,3-dideoxy-alpha-D-glucuronate <=> UDP-2,3-diacetamido-2,3-dideoxy-alpha-D-glucuronate. Acetyl-CoA + UDP-2-acetamido-3-amino-2,3-dideoxy-alpha-D-glucuronate <=> CoA + UDP-2,3-diacetamido-2,3-dideoxy-alpha-D-glucuronate (R10100, EC 2.3.1.201). Catalysed by UDP-2-acetamido-3-amino-2,3-dideoxy-glucuronate N-acetyltransferase: CWC33_02940.
Step 5: UDP-2,3-diacetamido-2,3-dideoxy-alpha-D-glucuronate <=> UDP-2,3-diacetamido-2,3-dideoxy-alpha-D-mannuronate. Reaction R09600. No gene is listed for this step.

Phenylalanine biosynthesis, chorismate => phenylpyruvate => phenylalanine (module M00024, partly present)
Step 1: Chorismate <=> Prephenate (R01715, EC 5.4.99.5). Catalysed by chorismate mutase / prephenate dehydrogenase: CWC33_09950.
Step 2: Prephenate <=> Phenylpyruvate. Prephenate <=> Phenylpyruvate + H2O + CO2 (R01373, EC 4.2.1.51). Catalysed by prephenate dehydratase: CWC33_05305.
Step 3: Phenylpyruvate <=> L-Phenylalanine. L-Phenylalanine + 2-Oxoglutarate <=> Phenylpyruvate + L-Glutamate (R00694, EC 2.6.1.1, 2.6.1.9). Catalysed by aspartate aminotransferase: CWC33_09595; histidinol-phosphate aminotransferase: CWC33_09430, CWC33_11545.

C1-unit interconversion, prokaryotes (module M00140, partly present)
Step 1: Tetrahydrofolate <=> 5,10-Methylenetetrahydrofolate. 5,10-Methylenetetrahydrofolate + Glycine + H2O <=> Tetrahydrofolate + L-Serine (R00945, EC 2.1.2.1). Catalysed by glycine hydroxymethyltransferase: glyA (CWC33_09255).
Step 2: 5,10-Methylenetetrahydrofolate <=> 5,10-Methenyltetrahydrofolate. 5,10-Methylenetetrahydrofolate + NADP+ <=> 5,10-Methenyltetrahydrofolate + NADPH (R01220, EC 1.5.1.5). Catalysed by methylenetetrahydrofolate dehydrogenase (NADP+) / methenyltetrahydrofolate cyclohydrolase: CWC33_01305.
Step 3: 5,10-Methenyltetrahydrofolate <=> 10-Formyltetrahydrofolate. 5,10-Methenyltetrahydrofolate + H2O <=> 10-Formyltetrahydrofolate + H+ (R01655, EC 3.5.4.9). Catalysed by methylenetetrahydrofolate dehydrogenase (NADP+) / methenyltetrahydrofolate cyclohydrolase: CWC33_01305.
Step 4: 10-Formyltetrahydrofolate <=> Tetrahydrofolate. Reaction R00943. No gene is listed for this step.

Thiamine salvage pathway, HMP/HET => TMP (module M00899, partly present)
Step 1: 5-(2-Hydroxyethyl)-4-methylthiazole <=> 4-Methyl-5-(2-phosphooxyethyl)thiazole. Reaction R04448. No gene is listed for this step.
Step 2: New starting compound: 4-Amino-5-hydroxymethyl-2-methylpyrimidine <=> 4-Amino-2-methyl-5-(phosphooxymethyl)pyrimidine. ATP + 4-Amino-5-hydroxymethyl-2-methylpyrimidine <=> ADP + 4-Amino-2-methyl-5-(phosphooxymethyl)pyrimidine (R03471, EC 2.7.1.49). Catalysed by hydroxymethylpyrimidine kinase / phosphomethylpyrimidine kinase / thiamine-phosphate diphosphorylase: CWC33_00105.
Step 3: 4-Amino-2-methyl-5-(phosphooxymethyl)pyrimidine <=> 4-Amino-5-hydroxymethyl-2-methylpyrimidine diphosphate. Reaction R04509 (CWC33_00105), as in step 7 of module M00127.
Step 4: 4-Amino-5-hydroxymethyl-2-methylpyrimidine diphosphate + 4-Methyl-5-(2-phosphooxyethyl)thiazole <=> Thiamin monophosphate. 4-Amino-5-hydroxymethyl-2-methylpyrimidine diphosphate + 4-Methyl-5-(2-phosphooxyethyl)thiazole <=> Diphosphate + Thiamin monophosphate (R03223, EC 2.5.1.3). Catalysed by hydroxymethylpyrimidine kinase / phosphomethylpyrimidine kinase / thiamine-phosphate diphosphorylase: CWC33_00105.

dTDP-D-Fuc4NAc biosynthesis, Glc-1P => dTDP-D-Fuc4NAc (module M01025, partly present)
Step 1: D-Glucose 1-phosphate <=> dTDP-glucose. dTTP + D-Glucose 1-phosphate <=> Diphosphate + dTDP-glucose (R02328, EC 2.7.7.24). Catalysed by glucose-1-phosphate thymidylyltransferase: rfbA (CWC33_02975).
Step 2: dTDP-glucose <=> dTDP-4-oxo-6-deoxy-D-glucose. dTDP-glucose <=> dTDP-4-oxo-6-deoxy-D-glucose + H2O (R06513, EC 4.2.1.46). Catalysed by dTDP-glucose 4,6-dehydratase: rfbB (CWC33_02980).
Step 3: dTDP-4-oxo-6-deoxy-D-glucose <=> dTDP-4-amino-4,6-dideoxy-D-galactose. dTDP-4-amino-4,6-dideoxy-D-galactose + 2-Oxoglutarate <=> dTDP-4-oxo-6-deoxy-D-glucose + L-Glutamate (R04438, EC 2.6.1.59). Catalysed by dTDP-4-amino-4,6-dideoxygalactose transaminase: CWC33_02960.
Step 4: dTDP-4-amino-4,6-dideoxy-D-galactose <=> dTDP-4-acetamido-4,6-dideoxy-alpha-D-galactose. Reaction R10142. No gene is listed for this step.

C10-C20 isoprenoid biosynthesis, bacteria (module M00364, partly present)
Step 1: Dimethylallyl diphosphate + Isopentenyl diphosphate <=> Geranyl diphosphate. Dimethylallyl diphosphate + Isopentenyl diphosphate <=> Diphosphate + Geranyl diphosphate (R01658, EC 2.5.1.1). Catalysed by farnesyl diphosphate synthase: CWC33_07970.
Step 2: Geranyl diphosphate + Isopentenyl diphosphate <=> trans,trans-Farnesyl diphosphate. Geranyl diphosphate + Isopentenyl diphosphate <=> Diphosphate + trans,trans-Farnesyl diphosphate (R02003, EC 2.5.1.10). Catalysed by farnesyl diphosphate synthase: CWC33_07970.
Step 3: trans,trans-Farnesyl diphosphate + Isopentenyl diphosphate <=> Geranylgeranyl diphosphate. Reaction R02061. No gene is listed for this step.

Polyamine biosynthesis, arginine => agmatine => putrescine => spermidine (module M00133, partly present)
Step 1: L-Arginine <=> Agmatine. L-Arginine <=> Agmatine + CO2 (R00566, EC 4.1.1.19). Catalysed by arginine decarboxylase: CWC33_02350.
Step 2: Agmatine <=> Putrescine. Agmatine + H2O <=> Putrescine + Urea (R01157, EC 3.5.3.11). Catalysed by agmatinase: speB (CWC33_02345).
Step 3: New starting compound: S-Adenosyl-L-methionine <=> S-Adenosylmethioninamine. Reaction R00178. No gene is listed for this step.
Step 4: S-Adenosylmethioninamine + Putrescine <=> Spermidine. Reaction R01920. No gene is listed for this step.

UDP-Glc biosynthesis, Glc => UDP-Glc (module M00549, partly present)
Step 1: alpha-D-Glucose <=> alpha-D-Glucose 6-phosphate. Reaction R01786 or R02189. No gene is listed for this step.
Step 2: alpha-D-Glucose 6-phosphate <=> D-Glucose 1-phosphate. D-Glucose 1-phosphate <=> alpha-D-Glucose 6-phosphate (R00959, EC 5.4.2.2). Catalysed by phosphoglucomutase: CWC33_11010.
Step 3: D-Glucose 1-phosphate <=> UDP-glucose. UTP + D-Glucose 1-phosphate <=> Diphosphate + UDP-glucose (R00289, EC 2.7.7.9). Catalysed by UTP--glucose-1-phosphate uridylyltransferase: galU (CWC33_01745).

Guanine ribonucleotide degradation, GMP => Urate (module M00959, partly present)
Step 1: GMP <=> Guanosine. GMP + H2O <=> Guanosine + Orthophosphate (R01227, EC 3.1.3.5). Catalysed by 5'/3'-nucleotidase: CWC33_00030; 5'-nucleotidase / UDP-sugar diphosphatase: CWC33_10230.
Step 2: Guanosine <=> Guanine. Guanosine + Orthophosphate <=> Guanine + alpha-D-Ribose 1-phosphate (R02147, EC 2.4.2.1). Catalysed by purine-nucleoside phosphorylase: deoD; purine-nucleoside/S-methyl-5'-thioadenosine phosphorylase / adenosine deaminase: CWC33_02195.
Step 3: Guanine <=> Xanthine. Reaction R01676. No gene is listed for this step.
Step 4: Xanthine <=> Urate. Reaction R02103 or R02107. No gene is listed for this step.

Dimethylsulfoniopropionate (DMSP) degradation, demethylation pathway, DMSP => methanethiol (module M00990, partly present)
Step 1: S,S-Dimethyl-beta-propiothetin <=> 3-(Methylthio)propanoate. Reaction R10333. No gene is listed for this step.
Step 2: 3-(Methylthio)propanoate <=> 3-(Methylthio)propanoyl-CoA. ATP + 3-(Methylthio)propanoate + CoA <=> AMP + Diphosphate + 3-(Methylthio)propanoyl-CoA (R10820, EC 6.2.1.44). Catalysed by 3-(methylthio)propionyl---CoA ligase: CWC33_07875.
Step 3: 3-(Methylthio)propanoyl-CoA <=> 3-(Methylthio)acryloyl-CoA. 3-(Methylthio)propanoyl-CoA + Acceptor <=> 3-(Methylthio)acryloyl-CoA + Reduced acceptor (R11130, EC 1.3.99.41). Catalysed by 3-(methylsulfanyl)propanoyl-CoA dehydrogenase: CWC33_08710.
